SRR9219875.asm1 (Gibbons-Lab/2021_microbiome_course_data), a genome-scale metabolic model of an organism or community that the file does not name: subsystems with one or two reactions
The model file names no subsystems; reactions are grouped by the subsystem or pathway that their identifiers have in BiGG, VMH, KEGG or MetaCyc, so a group may be only a fragment of its pathway.

1 2 Propanediol Catabolism
1. R Propane 1 2 diol dehydratase (12PPDRDH)
   (R)-Propane-1,2-diol -> H2O + Propanal  (cytosol)

Alternate Carbon and Nitrogen source, Dipeptide Metabolism
1. 1 Pyrroline 2 carboxylate cyclation (1P2CBXLCYCL)
   5-Amino-2-oxopentanoate <-> 1-Pyrroline-2-carboxylate + H2O + H+  (cytosol)
   Genes: none (spontaneous)
2. Hydrolysis of glycylycine for uptake (GLYGLYCNc)
   Glycylglycine + H2O -> 2 Glycine  (cytosol)

Alternate Carbon and Nitrogen source, D Amino acids Metabolism
1. Delta1 piperideine 2 carboxylate reductase (1P2CBXLR)
   1-Pyrroline-2-carboxylate + 2 H+ + NADPH -> NADP+ + L-Proline  (cytosol)
2. D Amino acid dehydrogenase  orn D (DAAD5)
   FAD + H2O + D-Ornithine -> 5-Amino-2-oxopentanoate + FADH2 + Ammonium  (cytosol)

Pantothenate and CoA biosynthesis
1. 2-dehydropantoate formaldehyde-lyase (3-methyl-2-oxobutanoate-forming) (2DHPFALDL), EC 2.1.2.11, 4.1.2.12
   2-Dehydropantoate <-> 3-Methyl-2-oxobutanoate + Formaldehyde  (cytosol)

Aromatic Acid Breakdown
1. Aldehyde dehydrogenase  4 hydroxyphenylacetaldehyde  NAD (4HALDD), EC 1.2.1.53
   4-Hydroxyphenylacetaldehyde + H2O + NAD+ <-> 4-Hydroxyphenylacetate + 2 H+ + NADH  (cytosol)
   Genes: k141_39_40

Cofactor and Prosthetic Group Biosynthesis, Thiamine Metabolism
1. 4 hydroxy benzyl alcohol dehydrogenase (4HBADH)
   4-Hydroxy-benzyl alcohol + NAD+ <-> 4-Hydroxybenzaldehyde + H+ + NADH  (cytosol)

Aminosugars metabolism
1. Phosphoacetylglucosamine mutase (ACGAMPM), EC 5.4.2.3
   N-Acetyl-D-glucosamine 6-phosphate <-> N-Acetyl-D-glucosamine 1-phosphate  (cytosol)
   Genes: k141_47_52

Riboflavin metabolism
1. Acid phosphatase (FMN) (ACP1_FMN), EC 3.1.3.102, 3.1.3.2
   FMN C17H19N4O9P + H2O -> Phosphate + Riboflavin C17H20N4O6  (cytosol)
   Genes: k141_31_81 or k141_49_41 or k141_56_105

Alternate Carbon, Butanediol Metabolism
1. Acetoin dehydrogenase (ACTD2)
   R Acetoin + CoA + NAD+ -> Acetaldehyde + Acetyl-CoA + H+ + NADH  (cytosol)
   Genes: k141_14_70

Vitamins & Cofactor Biosynthesis
1. MNXR85327 (ADOCBIAH), EC 3.5.1.90
   Adenosyl cobinamide + H2O <-> Adenosyl-cobyric acid + 1-Aminopropan-2-ol  (cytosol)

aminophosphonate metabolism
1. 2 aminoethylphosphonate pyruvate transaminase (AEPPYRTA), EC 2.6.1.37
   2-Aminoethylphosphonate + Pyruvate -> Phosphonoacetaldehyde + L-Alanine + H+  (cytosol)

Phosphonate and phosphinate metabolism
1. 2 aminoethylphosphonate pyruvate transaminase (AEPTA)
   2-Aminoethylphosphonate + Pyruvate <-> L-Alanine + Phosphonoacetaldehyde + H+  (cytosol)
2. Phosphonoacetaldehyde hydrolase (PALDP)
   H2O + Phosphonoacetaldehyde -> Acetaldehyde + Phosphate  (cytosol)
   Genes: k141_31_53

Thiamine metabolism
1. 4 amino 5 hydroxymethyl 2 methylpyrimidine synthetase (AHMMPS)
   5-amino-1-(5-phospho-D-ribosyl)imidazole + 2 H+ -> 4-Amino-5-hydroxymethyl-2-methylpyrimidine + Glycolaldehyde + Phosphate  (cytosol)
   Genes: k141_22_39
2. Thiamin phosphatase (THMP), EC 3.1.3.2
   H2O + Thiamin monophosphate -> Phosphate + Thiamin  (cytosol)

Coenzymes and prosthetic groups
1. 4 amino 5 hydroxymethyl 2 methylpyrimidine synthetase (AHMMPS_1)
   5-amino-1-(5-phospho-D-ribosyl)imidazole + H2O -> 4-Amino-5-hydroxymethyl-2-methylpyrimidine + Glycolaldehyde + 0.5 O2 + Phosphate  (cytosol)
   Genes: k141_22_39

Amino acid metabolism: Cysteine and Methionine metabolism
1. O-aceytlhomoserine thiol lyase (AHSERL2_1)
   O Acetyl L homoserine + Hydrogen sulfide -> Acetate + L-Homocysteine + H+  (cytosol)
   Genes: k141_31_75

IMP Biosynthesis
1. Phosphoribosylaminoimidazole carboxylase (AIRCr), EC 4.1.1.21
   5-amino-1-(5-phospho-D-ribosyl)imidazole + CO2 <-> 5-amino-1-(5-phospho-D-ribosyl)imidazole-4-carboxylate + H+  (cytosol)
   Genes: k141_29_25

Glycerolipid metabolism
1. Alcohol dehydrogenase  glycerol  NADP (ALCD19y), EC 1.1.1.2, 1.1.1.21, 1.1.1.372, 1.1.1.72
   D-Glyceraldehyde + H+ + NADPH <-> Glycerol + NADP+  (cytosol)
   Genes: k141_36_59 or k141_56_55
2. D-Glyceraldehyde dehydrogenase (GLYALDDr), EC 1.2.1.3
   D-Glyceraldehyde + H2O + NAD+ -> (R)-Glycerate + 2 H+ + NADH  (cytosol)
   Genes: k141_39_40

Tryptophan metabolism
1. Aldehyde dehydrogenase (indole-3-acetaldehyde, NAD) (ALDD20x), EC 1.2.1.3
   H2O + Indole 3 acetaldehyde + NAD+ -> 2 H+ + Indole 3 acetate + NADH  (cytosol)
   Genes: k141_39_40
2. Tryptophan transaminase (TRPTA), EC 2.6.1.27
   2-Oxoglutarate + L-Tryptophan <-> L-Glutamate + Indolepyruvate  (cytosol)
   Genes: k141_19_44 or k141_39_30 or k141_63_52

Lysine degradation
1. ALDH_1
   H2O + (S)-Methylmalonate semialdehyde + NAD+ <-> 2 H+ + Methylmalonate + NADH  (cytosol)

Other Amino Acid Metabolism
1. Amidase (AMID4), EC 3.5.1.4
   Acetamide + H2O -> Acetate + Ammonium  (cytosol)
   Genes: k141_21_3
2. Choline dehydrogenase (CHOLD), EC 1.1.1.1
   Choline + NAD+ -> Betaine aldehyde + H+ + NADH  (cytosol)
   Genes: k141_36_59 or k141_56_55

Ubiquinone Biosynthesis
1. S-adenosylmethione:2-demthylmenaquinone methyltransferase (menaquinone 8) (AMMQT8)
   2-Demethylmenaquinone 8 + S-Adenosyl-L-methionine + H+ -> S-Adenosyl-L-homocysteine + Menaquinol 8  (cytosol)

Cofactor and Prosthetic Group Biosynthesis, Pantothenate and CoA Biosynthesis
1. ATP:pantetheine-4'-phosphate adenylyltransferase (APPAT), EC 2.7.7.3
   ATP + H+ + Pantetheine 4'-phosphate -> Dephospho-CoA + Diphosphate  (cytosol)
   Genes: k141_5_46

ARG transport
1. Arginine/ornithine antiporter (ARGORNt7)
   L-Arginine [extracellular space] + Ornithine [cytosol] <-> L-Arginine [cytosol] + Ornithine [extracellular space]
   Genes: k141_19_50

Other function
1. Choline dehydrogenase  FAD dependent (CHOLD2), EC 1.1.99.1
   Choline + FAD -> Betaine aldehyde + FADH2  (cytosol)
   Genes: k141_56_55

Carbon metabolism
1. MNXR26399 (COCO2)
   Carbon monoxide + 2 Oxidized ferredoxin + H2O <-> CO2 + 2 Reduced ferredoxin + 2 H+  (cytosol)
   Genes: k141_14_62

Membrane bioenergetics
1. Menaquinol oxidase  71 protons (CYTB_B2)
   2 H+ [cytosol] + Menaquinol 7 [cytosol] + 0.5 O2 [cytosol] -> H2O [cytosol] + 2 H+ [extracellular space] + Menaquinone 7 [cytosol]
   Genes: k141_63_32
2. FMN reductase  NADPH dependent (FMNRy)
   FMN C17H19N4O9P + H+ + NADPH -> Flavin mononucleotide reduced C17H21N4O9P + NADP+  (cytosol)

Pyrimidine metabolism
1. DCMP deaminase (DCMPDA), EC 3.5.4.12
   DCMP + H2O + H+ -> DUMP + Ammonium  (cytosol)
   Genes: k141_57_53
2. Pyruvate kinase(5) (PYK5), EC 2.7.1.40
   H+ + IDP + Phosphoenolpyruvate -> ITP + Pyruvate  (cytosol)
   Genes: k141_57_110

Pyrimidine catabolism
1. Dihydrouracil dehydrogenase (NADP) (DURAD), EC 1.3.1.2
   5,6-dihydrouracil + NADP+ <-> H+ + NADPH + Uracil  (cytosol)
   Genes: k141_29_9 or k141_36_52 or k141_56_63

Methane metabolism
1. Formate dehydrogenase (FDH), EC 1.2.1.2
   Formate + NAD+ -> CO2 + NADH  (cytosol)
   Genes: k141_14_42 or k141_14_49 or k141_14_55

Phosphate and sulfur
1. FMN dependent monooxygenase  hexanesulfonate (FDMO3_1)
   Flavin mononucleotide reduced C17H21N4O9P + Hexanesulfonate + O2 -> FMN C17H19N4O9P + H2O + H+ + Hexanal + Sulfite  (cytosol)
2. FMN dependent monooxygenase  taurine (FDMO4_1)
   Flavin mononucleotide reduced C17H21N4O9P + O2 + Taurine -> Aminoacetaldehyde C2H5NO + FMN C17H19N4O9P + H2O + H+ + Sulfite  (cytosol)

One carbon pool by folate
1. FGFT_1
   N1-(5-Phospho-D-ribosyl)glycinamide + H2O + 5,10-Methenyltetrahydrofolate -> N2-Formyl-N1-(5-phospho-D-ribosyl)glycinamide + 2 H+ + 5,6,7,8-Tetrahydrofolate  (cytosol)
   Genes: k141_29_19

TCA cycle
1. FRD5, EC 1.3.99.1
   Fumarate + Menaquinol 6 -> Menaquinone 6 + Succinate  (cytosol)
2. Pyruvate carboxylase (PC), EC 6.4.1.1
   ATP + Bicarbonate + Pyruvate -> ADP + H+ + Oxaloacetate + Phosphate  (cytosol)
   Genes: k141_19_25 or k141_19_27

Cholesterol metabolism
1. Farnesyltranstransferase (FRTT), EC 2.5.1.29
   Farnesyl diphosphate + Isopentenyl diphosphate -> Geranylgeranyl diphosphate + Diphosphate  (cytosol)
   Genes: k141_32_4 or k141_36_66

Vitamin B12 and protoheme metabolism
1. GDOCBIK
   Adenosyl cobinamide + GTP <-> Adenosyl cobinamide phosphate + GDP + H+  (cytosol)

Alternate Carbon, Ascorbate and Aldarate Metabolism
1. Glucoronate dehydrogenase (GLCURDH)
   D-Glucuronate + H2O + NAD+ <-> D-Glucarate + 2 H+ + NADH  (cytosol)

Teichoic acid biosynthesis
1. Trans-hexaprenyltranstransferase (HEXTT), EC 2.5.1.-
   All trans Hexaprenyl diphosphate + Isopentenyl diphosphate -> All-trans-Heptaprenyl diphosphate + Diphosphate  (cytosol)
   Genes: k141_32_4

Sulfite metabolism
1. 3-Mercaptopyruvate:Cyanide Sulfurtransferase (HMR_6515)
   Mercaptopyruvate + Sulfite -> Pyruvate + Thiosulfate  (cytosol)

Citrate cycle (TCA cycle)
1. Isocitrate dehydrogenase (NAD) (ICDHx), EC 1.1.1.286, 1.1.1.41
   Isocitrate + NAD+ <-> 2-Oxoglutarate + CO2 + NADH  (cytosol)
   Genes: k141_17_48

Stickland Reaction
1. Branched-chain-amino-acid transaminase (ILETA2)
   (S)-3-Methyl-2-oxopentanoate + L-Glutamate <-> 2-Oxoglutarate + L-Isoleucine  (cytosol)
   Genes: k141_63_28

Fatty acid elongation
1. B-ketoacyl synthetase (palmitate, n-C16:0) (KAS8), EC 2.3.1.41, 2.3.1.85
   Acetyl-CoA + 20 H+ + 7 Malonyl CoA + 14 NADPH -> 7 CO2 + 8 CoA + 6 H2O + Hexadecanoate (n-C16:0) + 14 NADP+  (cytosol)
   Genes: (k141_19_28 and k141_19_33) or (k141_19_28 and k141_19_29 and k141_19_30) or (k141_19_26 and k141_19_28 and k141_19_29 and k141_19_30 and k141_19_33)

Cofactor and Prosthetic Group Biosynthesis, Terpenoid backbone biosynthesis
1. 2-C-methyl-D-erythritol 4-phosphate cytidylyltransferase (MEPCT_1)
   2-C-methyl-D-erythritol 4-phosphate + CTP + H+ -> 4-(cytidine 5'-diphospho)-2-C-methyl-D-erythritol + Diphosphate  (cytosol)

Cysteine and methionine metabolism
1. METRR
   L-Methionine <-> D-Methionine  (cytosol)
   Genes: k141_31_18

Inositol Metabolism
1. Methylmalonate-semialdehyde dehydrogenase (malonic semialdehyde) (MMSAD3), EC 1.2.1.18, 1.2.1.27
   CoA + Malonate semialdehyde + NAD+ -> Acetyl-CoA + CO2 + NADH  (cytosol)

Propanoate metabolism
1. (S)-Methylmalonate semialdehyde:NAD+ oxidoreductase (CoA-propanoylating) (MMTSAO), EC 1.2.1.27
   CoA + (S)-Methylmalonate semialdehyde + NAD+ -> CO2 + NADH + Propanoyl-CoA  (cytosol)

Cofactor biosynthesis: Folate biosynthesis
1. 5, 10 methylenetetrahydrofolate reductase NADPH (MTHFR3_1), EC 1.5.1.20
   2 H+ + 5,10-Methylenetetrahydrofolate + NADPH -> 5-Methyltetrahydrofolate + NADP+  (cytosol)
   Genes: k141_44_45

NAD Metabolism
1. Nicotinate-mononucleotide adenylyltransferase (NADS2), EC 6.3.5.1
   ATP + Deamino-NAD+ + L-Glutamine + H2O -> AMP + L-Glutamate + H+ + NAD+ + Diphosphate  (cytosol)
   Genes: k141_31_34
2. NMN synthetase (NMNS), EC 2.4.2.12
   H+ + Nicotinamide + 5-Phospho-alpha-D-ribose 1-diphosphate -> NMN + Diphosphate  (cytosol)

Nitrite metabolism
1. NAR_syn_2
   Reduced ferredoxin + 2 H+ + Nitrate -> Oxidized ferredoxin + H2O + Nitrite  (cytosol)
   Genes: k141_14_42

beta-Alanine metabolism
1. Nalpha-(beta-alanyl)-L-histidine hydrolase IR (NBAHH_ir)
   L-Carnosine + H2O -> Beta-Alanine + L-Histidine  (cytosol)
   Genes: k141_33_25

Respiratory chain
1. NDH 1 (NDH_1)
   3 H+ [cytosol] + Menaquinone 6 [cytosol] + NADPH [cytosol] -> 2 H+ [extracellular space] + Menaquinol 6 [cytosol] + NADP+ [cytosol]
   Genes: k141_14_46 and k141_56_62 and k141_59_48 and k141_59_50

Other
1. Ammomnium proton dissociation (NH3c)
   H+ + Ammonia <-> Ammonium  (cytosol)
   Genes: none (spontaneous)

Biomass and maintenance functions
1. Nucleoside-triphosphatase (ATP) (NTP1), EC 3.6.1.15, 3.6.1.3, 3.6.1.5, 3.6.1.8, 3.6.3.1, 3.6.3.10, 3.6.3.11, 3.6.3.12, 3.6.3.14, 3.6.3.15, 3.6.3.16, 3.6.3.17, 3.6.3.18, 3.6.3.19, 3.6.3.2, 3.6.3.20, 3.6.3.21, 3.6.3.22, 3.6.3.23, 3.6.3.24, 3.6.3.25, 3.6.3.26, 3.6.3.27, 3.6.3.28, 3.6.3.29, 3.6.3.3, 3.6.3.30, 3.6.3.31, 3.6.3.32, 3.6.3.33, 3.6.3.34, 3.6.3.35, 3.6.3.36, 3.6.3.37, 3.6.3.38, 3.6.3.39, 3.6.3.4, 3.6.3.40, 3.6.3.41, 3.6.3.42, 3.6.3.43, 3.6.3.44, 3.6.3.46, 3.6.3.47, 3.6.3.48, 3.6.3.49, 3.6.3.5, 3.6.3.50, 3.6.3.51, 3.6.3.52, 3.6.3.53, 3.6.3.54, 3.6.3.6, 3.6.3.7, 3.6.3.8, 3.6.3.9, 3.6.4.1, 3.6.4.10, 3.6.4.11, 3.6.4.12, 3.6.4.13, 3.6.4.2, 3.6.4.3, 3.6.4.4, 3.6.4.5, 3.6.4.6, 3.6.4.7, 3.6.4.8, 3.6.4.9
   ATP + H2O -> ADP + H+ + Phosphate  (cytosol)
   Genes: k141_34_24 or k141_57_112
2. ATP maintenance requirement (ATPM), EC 3.6.1.15, 3.6.1.3, 3.6.1.5
   ATP + H2O -> ADP + H+ + Phosphate  (cytosol)

Ubiquinone and other terpenoid-quinone biosynthesis
1. R05611 (OPP)
   All-trans-Heptaprenyl diphosphate + Isopentenyl diphosphate -> All-trans-Octaprenyl diphosphate + Diphosphate  (cytosol)

D-Arginine and D-ornithine metabolism
1. ORNR
   Ornithine -> D-Ornithine  (cytosol)
   Genes: k141_31_18

Phenylalanine metabolism
1. Phenethylamine oxidase (PEAMNO), EC 1.4.3.21, 1.4.3.22, 1.4.3.4, 1.4.3.6
   H2O + O2 + Phenethylamine -> Hydrogen peroxide + Ammonium + Phenylacetaldehyde  (cytosol)

Aromatic Compounds Degradation, Phenylacetyl CoA Catabolom
1. PhenylethylalcoholPQQ oxidoreductase (PEAOpp)
   Phenylethyl alcohol + Pyrroloquinoline-quinone + H+ -> Phenylacetaldehyde + Reduced pyrroloquinoline-quinone  (periplasm)

Pyruvate metabolism/TCA Reactions
1. Phosphoenolpyruvate carboxylase (PEPC)
   Bicarbonate + Phosphoenolpyruvate -> Oxaloacetate + Phosphate  (cytosol)
   Genes: k141_21_60

Phosphonate and phosphate metabolism
1. PHHL2
   Phosphonoacetaldehyde + H2O + H+ + NAD+ -> NADH + Phosphonoacetate  (cytosol)
   Genes: k141_39_40
2. PHHL
   H2O + Phosphonoacetate <-> Acetate + 3 H+ + Phosphate  (cytosol)

Calvin cycle/Pentose phosphate pathway
1. Phosphoketolase (fructose-6-phosphate utilizing) (PKETF)
   D-Fructose 6-phosphate + Phosphate -> Acetyl phosphate + D-Erythrose 4-phosphate + H2O  (cytosol)
   Genes: k141_32_17

Inorganic polyphosphates metabolism
1. Polyphosphate utilization  GDP dependent (PPK50_B)
   47 GDP + Polyphosphate 50 -> 47 GTP + Inorganic triphosphate  (cytosol)
   Genes: k141_53_2
2. Polyphosphate kinase  PolyP synthesis (PPK50r)
   47 ATP + Inorganic triphosphate <-> 47 ADP + Polyphosphate 50  (cytosol)
   Genes: k141_53_2

CoA Biosynthesis
1. 4'-Phosphopantothenate:L-cysteine ligase (PPNCL3), EC 6.3.2.5
   D-4'-Phosphopantothenate + ATP + L-Cysteine -> N-((R)-4-Phosphopantothenoyl)-L-cysteine + AMP + H+ + Diphosphate  (cytosol)
   Genes: k141_51_1

Translation
1. Pseudouridylate synthase (PSUDS)
   Alpha-D-Ribose 5-phosphate + Uracil -> H2O + Pseudouridine 5 phosphate  (cytosol)
   Genes: k141_5_25

Vitamin B6 metabolism
1. Pyridoxine:NADP+ 4-oxidoreductase (PYDXOR), EC 1.1.1.65
   H+ + NADPH + Pyridoxal -> NADP+ + Pyridoxine  (cytosol)

Raffinose Metabolism
1. Raffinose hydrolyzing enzyme (RAFH), EC 3.2.1.26
   H2O + Raffinose -> D-Fructose + Melibiose  (cytosol)
   Genes: k141_5_64

Alternate Carbon source
1. Raffinose hydrolase (RAFHpp), EC 3.2.1.26
   H2O + Raffinose -> D-Fructose + Melibiose  (periplasm)
   Genes: k141_5_64

Aminosugar metabolism
1. UDP-N-acetyl-D-glucosamine 2-epimerase (Hydrolysis) (UAG2EMA), EC 3.2.1.183, 5.1.3.14, 5.1.3.7
   H2O + UDP-N-acetyl-D-glucosamine <-> N-Acetyl-D-mannosamine + H+ + UDP  (cytosol)
   Genes: k141_17_72
2. UDP-N-acetylglucosamine 4-epimerase (UAG4Ei), EC 5.1.3.2, 5.1.3.7
   UDP-N-acetyl-D-glucosamine <-> UDP-N-acetyl-D-galactosamine  (cytosol)
   Genes: k141_32_13

Amino sugar and nucleotide sugar metabolism
1. UAGHD
   H+ + NADH + UDP-N-acetyl-3-O-(1-carboxyvinyl)-D-glucosamine -> NAD+ + UDP-N-acetylmuramate  (cytosol)
   Genes: k141_32_15

Peptidoglycan Metabolism
1. UDP-N-acetylglucosamine-N-acetylmuramyl-(pentapeptide)pyrophosphoryl-undecaprenol N-acetylglucosamine transferase (UAGPT2), EC 2.4.1.227
   Undecaprenyl-diphospho-N-acetylmuramoyl-L-alanyl-gamma-D-glutamyl-L-lysyl-D-alanyl-D-alanine + UDP-N-acetyl-D-glucosamine -> H+ + Undecaprenyl-diphospho-N-acetylmuramoyl-(N-acetylglucosamine)-L-alanyl-gamma-D-glutamyl-L-lysyl-D-alanyl-D-alanine + UDP  (cytosol)
   Genes: k141_22_16

UREA CYCLE
1. Urease (UREA), EC 3.5.1.5
   H2O + 2 H+ + Urea -> CO2 + 2 Ammonium  (cytosol)
   Genes: k141_57_64